AGORA2 Helicobacter pylori GAM260ASi: Zeatin biosynthesis
Organism: Helicobacter pylori GAM260ASi
3 reactions and 3 genes.
Reactions are grouped by the subsystem they have in other AGORA2 strains.

- ATP + Dimethylallyl diphosphate + H+ ⇌ Isopentenyladenosine-5-triphosphate + Diphosphate in the cytoplasm. 2-Isopentenyl-diphosphate:ATP delta2-isopentenyltransferase, encoded by WP_001952386.1 or HMPREF1416_RS06730.
- O-Acetyl-L-serine + trans-Zeatin ⇌ Acetate + H+ + Lupinate in the cytoplasm. O-Acetyl-L-serine acetate-lyase (adding N6-substituted adenine), encoded by WP_001935036.1.
- ADP + Dimethylallyl diphosphate + H+ ⇌ Isopnetenyladenosine-5-diphosphate + Diphosphate in the cytoplasm. 2-Isopentenyl-diphosphate:ADP delta2-isopentenyltransferase, encoded by WP_001952386.1 or HMPREF1416_RS06730.

Genes: WP_001952386.1, HMPREF1416_RS06730, WP_001935036.1